Pathway: alpha-Linolenic acid metabolism - Chryseobacterium sp. IHB B 17019
KEGG pathway cih00592
Organism: Chryseobacterium sp. IHB B 17019 (Prokaryotes > Bacteria > Bacteroidota > Chryseobacterium)
Genes are placed on KEGG's reference pathway by orthology. The organism may not use every step.
Class: Metabolism > Lipid metabolism

[Reactions]
  3-Oxo-OPC8-CoA => OPC6-CoA. OPC6-CoA + Acetyl-CoA <=> CoA + 3-Oxo-OPC8-CoA (R07891, EC 2.3.1.16). Catalysed by acetyl-CoA acyltransferase: ATE47_06785.
  3-Oxo-OPC6-CoA => OPC4-CoA. OPC4-CoA + Acetyl-CoA <=> CoA + 3-Oxo-OPC6-CoA (R07895, EC 2.3.1.16). Catalysed by acetyl-CoA acyltransferase: ATE47_06785.
  3-Oxo-OPC4-CoA => (+)-7-Isojasmonic acid CoA. (+)-7-Isojasmonic acid CoA + Acetyl-CoA <=> CoA + 3-Oxo-OPC4-CoA (R07899, EC 2.3.1.16). Catalysed by acetyl-CoA acyltransferase: ATE47_06785.
